1528099.0 (lanl/friendlyNets): Biotin metabolism
Organism: Lawsonella clevelandensis
4 reactions and 3 genes.
The model file names no subsystems; reactions are grouped by the subsystem or pathway that their identifiers have in BiGG, VMH, KEGG or MetaCyc, so a group may be only a fragment of its pathway.

- Pimeloyl-CoA + L-Alanine + H+ → CoA + CO2 + 8-Amino-7-oxononanoate in the cytosol. 6-Carboxyhexanoyl-CoA:L-alanine C-carboxyhexanoyltransferase (decarboxylating) (EC 2.3.1.47), encoded by VHO01398.1.
- 8-Amino-7-oxononanoate + S-Adenosyl-L-methionine ⇌ 7-8-Diaminononanoate + S-Adenosyl-4-methylthio-2-oxobutanoate in the cytosol. S-Adenosyl-L-methionine:8-amino-7-oxononanoate aminotransferase (EC 2.6.1.62), encoded by VHO01659.1.
- ATP + CO2 + 7-8-Diaminononanoate → Dethiobiotin + ADP + Phosphate + 3 H+ in the cytosol. 7,8-Diaminononanoate:carbon-dioxide cyclo-ligase (EC 6.3.3.3), encoded by VHO01660.1.
- 7-Hydroxy-7-oxoheptanoyl-[acyl-carrier protein] + L-Alanine + H+ → CO2 + 8-Amino-7-oxononanoate + ACP in the cytosol. RXN-11484 (EC 2.3.1.47), encoded by VHO01398.1.